Gut microbiome atlas model msp_0325: Peptidoglycan biosynthesis
Organism: Ruminococcus sp. UNK.MGS-30 (metagenomic species pangenome msp_0325)
8 reactions.
The model file names no subsystems; reactions are grouped by the subsystem or pathway that their identifiers have in BiGG, VMH, KEGG or MetaCyc, so a group may be only a fragment of its pathway.

- ATP + Ala-Ala + UDP-N-acetylmuramoyl-L-alanyl-D-glutamyl-L-lysine → ADP + Phosphate + H+ + UDP-N-acetylmuramoyl-L-alanyl-D-glutamyl-L-lysyl-D-alanyl-D-alanine in the cytosol. UDP-N-acetylmuramoyl-L-alanyl-D-glutamyl-L-lysine:alanyl-D-alanine (EC 6.3.2.10), no gene assigned.
- ATP + Ala-Ala + UDP-N-acetylmuramoyl-L-alanyl-gamma-D-glutamyl-L-lysine → ADP + Phosphate + H+ + UDPMurAc(oyl-L-Ala-D-gamma-Glu-L-Lys-D-Ala-D-Ala) in the cytosol. UDP-N-acetylmuramoyl-L-alanyl-D-glutamyl-L-lysine:alanyl-D-alanine (EC 6.3.2.10), no gene assigned.
- Undecaprenylphosphate + UDPMurAc(oyl-L-Ala-D-gamma-Glu-L-Lys-D-Ala-D-Ala) ⇌ UMP + MurAc(oyl-L-Ala-D-gamma-Glu-L-Lys-D-Ala-D-Ala)-diphospho- undecaprenol in the cytosol. UDPMurAc(oyl-L-Ala-D-gamma-Glu-L-Lys-D-Ala-D-Ala):undecaprenyl- (EC 2.7.8.13), no gene assigned.
- Undecaprenylphosphate + UDP-N-acetylmuramoyl-L-alanyl-D-glutamyl-6-carboxy-L-lysyl-D-alanyl- D-alanine ⇌ UMP + Undecaprenyl-diphospho-N-acetylmuramoyl-L-alanyl-D-glutamyl-meso-2-6-diaminopimeloyl-D-alanyl-D-alanine in the cytosol. UDPMurAc(oyl-L-Ala-D-gamma-Glu-L-Lys-D-Ala-D-Ala):undecaprenyl- (EC 2.7.8.13), no gene assigned.
- UDP-N-acetylglucosamine + Undecaprenyl-diphospho-N-acetylmuramoyl-L-alanyl-D-glutamyl-meso-2-6-diaminopimeloyl-D-alanyl-D-alanine ⇌ UDP + Undecaprenyl-diphospho-N-acetylmuramoyl--N-acetylglucosamine-L-ala-D-glu-meso-2-6-diaminopimeloyl-D-ala-D-ala in the cytosol. UDP-N-acetylglucosamine-N-acetylmuramyl-(pentapeptide)pyrophosphoryl-undecaprenol N-acetylglucosamine transferase (EC 2.4.1.227), no gene assigned.
- UDP-N-acetylglucosamine + MurAc(oyl-L-Ala-D-gamma-Glu-L-Lys-D-Ala-D-Ala)-diphospho- undecaprenol ⇌ UDP + Undecaprenyl-diphospho-N-acetylmuramoyl-(N-acetylglucosamine)-L-alanyl-gamma-D-glutamyl-L-lysyl-D-alanyl-D-alanine in the cytosol. UDP-N-acetylglucosamine-N-acetylmuramyl-(pentapeptide)pyrophosphoryl-undecaprenol N-acetylglucosamine transferase (EC 2.4.1.227), no gene assigned.
- ATP + NH3 + Undecaprenyl-diphospho-N-acetylmuramoyl-(N-acetylglucosamine)-L-alanyl-gamma-D-glutamyl-L-lysyl-D-alanyl-D-alanine → ADP + Phosphate + H+ + Undecaprenyl-diphospho-N-acetylmuramoyl-(N-acetylglucosamine)-L-alanyl-D-isoglutaminyl-L-lysyl-D-alanyl-D-alanine in the cytosol. Undecaprenyl-diphospho-N-acetylmuramoyl-(N-acetylglucosamine)- (EC 6.3.1.2), no gene assigned.
- H2O + Bactoprenyl diphosphate → Phosphate + H+ + Undecaprenylphosphate in the cytosol. Undecaprenyl-diphosphate phosphohydrolase (EC 3.6.1.27), no gene assigned.